Pyruvate metabolism in an organism or community that the file does not name
Subsystem of iCTH665 (maranasgroup/iCTH669), a genome-scale metabolic model of an organism or community that the file does not name. It holds 8 reactions and 7 genes.
The model file names no subsystems; reactions are grouped by the subsystem or pathway that their identifiers have in BiGG, VMH, KEGG or MetaCyc, so a group may be only a fragment of its pathway.

1. Oxaloacetate decarboxylase, EC 1.1.1.38, 1.1.1.40, 4.1.1.3, 4.1.1.112
   Oxaloacetate_c + H plus c -> Pyruvate_c + CO2_c  (cytosol)
   Genes: GenBank_Conserved_carboxylase_region_Clo1313_1523 or GenBank_malic_protein_NAD__binding_protein_Clo1313_1879

2. Pyruvate formate lyase, EC 2.3.1.54
   CoA_c + Pyruvate_c -> Acetyl CoA c + Formate_c  (cytosol)
   Genes: GenBank_formate_acetyltransferase_Clo1313_1717

3. Acetaldehyde dehydrogenase (acetylating), NADH-using, EC 1.2.1.10
   Acetyl CoA c + H plus c + NADH_c -> Acetaldehyde_c + CoA_c + NAD_c  (cytosol)
   Genes: GenBank_iron__containing_alcohol_dehydrogenase_Clo1313_1798

4. Alcohol dehydrogenase (ethanol), NADH-using, EC 1.1.1.1, 1.1.1.71
   Acetaldehyde_c + H plus c + NADH_c -> Ethanol_c + NAD_c  (cytosol)
   Genes: GenBank_iron__containing_alcohol_dehydrogenase_Clo1313_1798

5. Phosphotransacetylase, EC 2.3.1.8
   Acetyl CoA c + Phosphate_c <-> Acetylphosphate_c + CoA_c  (cytosol)
   Genes: GenBank_phosphate_acetyltransferase_Clo1313_1185

6. Acetate kinase, EC 2.7.2.1, 2.7.2.15
   Acetylphosphate_c + ADP_c <-> Acetate_c + ATP_c  (cytosol)
   Genes: GenBank_acetate_kinase_Clo1313_1186

7. ATP:acetate adenylyltransferase, EC 6.2.1.1
   Acetate_c + H plus c + ATP_c -> Acetyl adenylate c + PPi_c  (cytosol)
   Genes: GenBank_AMP__dependent_synthetase_and_ligase_Clo1313_1686

8. acetyl adenylate:CoA acetyltransferase, EC 6.2.1.1
   Acetyl CoA c + AMP_c + H plus c <-> CoA_c + Acetyl adenylate c  (cytosol)
   Genes: GenBank_AMP__dependent_synthetase_and_ligase_Clo1313_1686